Pentose phosphate pathway in Lactococcus lactis subsp. cremoris (strain SK11)
Subsystem of Path2Models BMID000000141638, a genome-scale metabolic model of Lactococcus lactis subsp. cremoris (strain SK11). It holds 22 reactions and 20 genes.
The model assigns no subsystems; reactions are grouped by the KEGG pathway of their KEGG reaction, so a group may be only a fragment of its pathway. Arrows are two-way because the pipeline did not curate directions.

1. D-fructose-1,6-bisphosphate D-glyceraldehyde-3-phosphate-lyase (glycerone-phosphate-forming), EC 4.1.2.13
   D-fructofuranose 1,6-bisphosphate(4-) ⇌ D-glyceraldehyde 3-phosphate + glycerone phosphate  (intracellular)
   Genes: LACR_2168
   KEGG R01068, R01070

2. 2-dehydro-3-deoxy-D-gluconate-6-phosphate D-glyceraldehyde-3-phosphate-lyase, EC 4.1.2.-, 4.1.2.14
   pyruvate + D-glyceraldehyde 3-phosphate ⇌ 2-dehydro-3-deoxy-6-phosphonato-D-gluconate(3-)  (intracellular)
   Genes: LACR_1740
   KEGG R05605

3. ATP:2-dehydro-3-deoxy-D-gluconate 6-phosphotransferase, EC 2.7.1.45
   H(+) + 2-dehydro-3-deoxy-6-phosphonato-D-gluconate(3-) + ADP ⇌ ATP + 2-dehydro-3-deoxy-D-gluconate  (intracellular)
   Genes: LACR_1741
   KEGG R01541

4. 2-deoxy-D-ribose-5-phosphate acetaldehyde-lyase (D-glyceraldehyde-3-phosphate-forming), EC 4.1.2.4
   D-glyceraldehyde 3-phosphate + acetaldehyde ⇌ 2-deoxy-D-ribofuranose 5-phosphate(2-)  (intracellular)
   Genes: LACR_1529
   KEGG R01066

5. R02750, EC 2.7.1.15
   H(+) + 2-deoxy-D-ribofuranose 5-phosphate(2-) + ADP ⇌ ATP + Deoxyribose  (intracellular)
   Genes: LACR_1802
   KEGG R02750

6. 2-deoxy-D-ribose 1-phosphate 1,5-phosphomutase, EC 5.4.2.7
   2-deoxy-alpha-D-ribose 1-phosphate(2-) ⇌ 2-deoxy-D-ribofuranose 5-phosphate(2-)  (intracellular)
   Genes: LACR_1001
   KEGG R02749

7. Sedoheptulose-7-phosphate:D-glyceraldehyde-3-phosphate glycolaldehyde transferase, EC 2.2.1.1
   sedoheptulose 7-phosphate(2-) + D-glyceraldehyde 3-phosphate ⇌ D-xylulose 5-phosphate(2-) + D-ribose 5-phosphate  (intracellular)
   Genes: LACR_1734
   KEGG R01641

8. ATP:D-ribose-5-phosphate diphosphotransferase, EC 2.7.6.1
   H(+) + AMP + 5-phosphoribosyl diphosphate ⇌ ATP + D-ribose 5-phosphate  (intracellular)
   Genes: LACR_0873 or LACR_2049
   KEGG R01049

9. D-Ribose 1,5-phosphomutase, EC 5.4.2.2, 5.4.2.7
   alpha-D-ribose 1-phosphate(2-) ⇌ D-ribose 5-phosphate  (intracellular)
   Genes: LACR_1001
   KEGG R01057

10. ATP:D-ribose 5-phosphotransferase, EC 2.7.1.15
   H(+) + ADP + D-ribose 5-phosphate ⇌ ATP + beta-D-ribose  (intracellular)
   Genes: LACR_1802
   KEGG R01051

11. D-ribose-5-phosphate aldose-ketose-isomerase, EC 5.3.1.20, 5.3.1.6
   D-ribulose 5-phosphate(2-) ⇌ D-ribose 5-phosphate  (intracellular)
   Genes: LACR_1638 or LACR_2538
   KEGG R01056

12. D-Ribulose-5-phosphate 3-epimerase, EC 5.1.3.1
   D-xylulose 5-phosphate(2-) ⇌ D-ribulose 5-phosphate(2-)  (intracellular)
   Genes: LACR_1639 or LACR_2195
   KEGG R01529

13. 6-phospho-D-gluconate:NADP+ 2-oxidoreductase (decarboxylating), EC 1.1.1.-, 1.1.1.44
   CO(2) + D-ribulose 5-phosphate(2-) + NADPH ⇌ 6-phosphonatooxy-D-gluconate + NADP(+)  (intracellular)
   Genes: LACR_0642 or LACR_2497
   KEGG R01528

14. 6-Phospho-D-glucono-1,5-lactone lactonohydrolase, EC 3.1.1.31
   H2O + 6-O-phosphono-D-glucono-1,5-lactone ⇌ H(+) + 6-phosphonatooxy-D-gluconate  (intracellular)
   Genes: LACR_2456
   KEGG R02035

15. ATP:D-Gluconate 6-phosphotransferase, EC 2.7.1.12
   H(+) + 6-phosphonatooxy-D-gluconate + ADP ⇌ ATP + D-gluconate  (intracellular)
   Genes: LACR_2496
   KEGG R01737

16. D-glucose-6-phosphate:NADP+ 1-oxidoreductase, EC 1.1.1.49
   H(+) + 6-O-phosphono-D-glucono-1,5-lactone + NADPH ⇌ NADP(+) + beta-D-glucose 6-phosphate(2-)  (intracellular)
   Genes: LACR_2527
   KEGG R00835, R02736

17. alpha-D-Glucose 6-phosphate ketol-isomerase, EC 5.1.3.15, 5.3.1.9
   alpha-D-glucose 6-phosphate(2-) ⇌ beta-D-glucose 6-phosphate(2-)  (intracellular)
   Genes: LACR_2470
   KEGG R02739

18. D-Fructose 6-phosphate:D-glyceraldehyde-3-phosphate glycolaldehyde transferase, EC 2.2.1.1
   D-xylulose 5-phosphate(2-) + D-erythrose 4-phosphate(2-) ⇌ D-glyceraldehyde 3-phosphate + beta-D-fructofuranose 6-phosphate(2-)  (intracellular)
   Genes: LACR_1734
   KEGG R01067, R01830

19. ATP:D-fructose-6-phosphate 1-phosphotransferase, EC 2.7.1.11
   H(+) + D-fructofuranose 1,6-bisphosphate(4-) + ADP ⇌ ATP + beta-D-fructofuranose 6-phosphate(2-)  (intracellular)
   Genes: LACR_1457
   KEGG R00756, R04779

20. alpha-D-Glucose 6-phosphate ketol-isomerase, EC 5.3.1.9
   beta-D-fructofuranose 6-phosphate(2-) ⇌ alpha-D-glucose 6-phosphate(2-)  (intracellular)
   Genes: LACR_2470
   KEGG R02740

21. D-Fructose-1,6-bisphosphate 1-phosphohydrolase, EC 3.1.3.11
   H2O + D-fructofuranose 1,6-bisphosphate(4-) ⇌ beta-D-fructofuranose 6-phosphate(2-) + phosphate  (intracellular)
   Genes: LACR_1457
   KEGG R00762, R04780

22. ADP:D-fructose-6-phosphate 1-phosphotransferase, EC 2.7.1.146
   H(+) + AMP + D-fructofuranose 1,6-bisphosphate(4-) ⇌ ADP + beta-D-fructofuranose 6-phosphate(2-)  (intracellular)
   Genes: LACR_1457
   KEGG R05805, R09084

Genes: LACR_2168, LACR_1457, LACR_2470, LACR_1740, LACR_1802, LACR_1001, LACR_1529, LACR_0873, LACR_2049, LACR_1734, LACR_1638, LACR_2538, LACR_1639, LACR_2195, LACR_0642, LACR_2497, LACR_2456, LACR_2527, LACR_1741, LACR_2496